Sulfur metabolism in Escherichia coli O104 H4 str Ec11 4987
Subsystem of AGORA2 Escherichia coli O104 H4 str Ec11 4987, a genome-scale metabolic model of Escherichia coli O104 H4 str Ec11 4987, version 2.01. It holds 13 reactions and 21 genes.

reaction | equation | compartment | EC | gene rule | PMID
S-Alkyl-L-cysteine S-oxide alkyl-sulfenate-lyase | S-Alkyl-L-cysteine S-oxide <=> 2-aminoacrylic acid + Alkyl sulfenate | cytosol | - | WP_001315867.1 or BAE69_RS08860 | -
Adenosine phosphosulfate reductase (Menaquinol) | Menaquinol 8 + Phosphoadenosine phosphosulfate => 2 proton + Menaquinone 8 + adenosine 3,5-bismonophosphate(4-) + Sulfite | cytosol | 1.8.4.8 | 1240763.3.1391_12.peg | -
sulfite reductase (NADPH2) | 5 proton + 3 Nicotinamide adenine dinucleotide phosphate - reduced + Sulfite => 3 Water + Hydrogen sulfide + 3 Nicotinamide adenine dinucleotide phosphate | cytosol | 1.8.1.2 | 1240763.3.1392_14.peg or 1240763.3.1393_15.peg | -
Thiosulfate thiol sulfurtransferase | 2 Reduced glutathione + thiosulfate(2-) <=> Oxidized glutathione + Hydrogen sulfide + Sulfite | cytosol | - | WP_000144575.1 | -
Thiosulfate Sulfurtransferase | hydrogen cyanide + thiosulfate(2-) <=> proton + Sulfite + thiocyanate | cytosol | 2.8.1.1 | BAE69_RS10880 | -
thiol-containing-reductant:hydroperoxide oxidoreductase | 2 Aryl thiol + Hydroperoxide <=> Water + alcohol + Oxidized thiol-containing reductant (R-S-S-R) | cytosol | - | WP_001068682.1 | -
S-Methyl-3-phospho-1-thio-D-glycerate phosphohydrolase | Water + S-Methyl-3-phospho-1-thio-D-glycerate <=> proton + S-Methyl-1-thio-D-glycerate + hydrogenphosphate | cytosol | - | BAE69_RS10670 or WP_000032688.1 | -
Sulfoacetaldehyde acetyltransferase | hydrogenphosphate + Sulfoacetaldehyde => Acetyl phosphate + proton + Sulfite | cytosol | 2.3.3.15 | WP_001285908.1 or BAE69_RS18605 | -
Sulfate adenyltransferase | ATP + GTP + Water + sulfate => 5-adenylyl sulfate(2-) + GDP + hydrogenphosphate + Diphosphate | cytosol | 2.7.7.4 | (BAE69_RS06970 or WP_000372108.1) and BAE69_RS06965 | -
Taurine dioxygenase | 2-Oxoglutarate + O2 + Taurine => Aminoacetaldehyde + Carbon dioxide + proton + Sulfite + Succinate | cytosol | 1.14.11.17 | BAE69_RS18765 | -
FMN-dependent monooxygenase taurine | Reduced FMN + O2 + Taurine => Aminoacetaldehyde + FMN + Water + proton + Sulfite | cytosol | - | WP_000055996.1 or BAE69_RS21910 | -
AMP,sulfite:thioredoxin-disulfide oxidoreductase(adenosine-5-phosphosulfate-forming) | Water + Phosphoadenosine phosphosulfate + Reduced thioredoxin => AMP + 2 proton + hydrogenphosphate + Sulfite + Oxidized thioredoxin | cytosol | 1.8.4.10 | BAE69_RS07030 and unknown gene | -
Thioredoxin reductase (EC 1.8.1.9) | proton + Nicotinamide adenine dinucleotide phosphate - reduced + Oxidized thioredoxin <=> Nicotinamide adenine dinucleotide phosphate + Reduced thioredoxin | cytosol | 1.8.1.9 | BAE69_RS21665 or WP_000537418.1 | -